One subsystem of 638849.22 (emmamglass/ProbioticsAndWomensHealth), a genome-scale metabolic model of Pyramidobacter piscolens: 5 reactions and 12 genes.
The model file names no subsystems; reactions are grouped by the subsystem or pathway that their identifiers have in BiGG, VMH, KEGG or MetaCyc, so a group may be only a fragment of its pathway.
Gene identifiers with a prefix, such as cpro:CPRO_00290, appear to be sequence matches in KEGG and can belong to other species.

reaction | equation | compartment | EC | gene rule | PMID
ATP:carbamate phosphotransferase | Carbamate + ATP <=> ADP + Carbamoylphosphate | cytosol | 2.7.2.2 | cpro:CPRO_00290 or cpro:CPRO_00280 or haxi:HAALTHF_04080n or aur:HMPREF9243_1754 | -
Hydroxylamine Reductase (Nadh) | Hydroxylamine + NADH + 2 H+ => H2O + NAD + NH3 | cytosol | 1.7.1.10, 1.7.99.1 | sbr:SY1_07850 or cpro:CPRO_12320 | -
ethylnitronate:oxygen 2-oxidoreductase (nitrite-forming) | Ethylnitronate + O2 + H+ + FMNH2 <=> Nitrite + H2O + FMN + Acetaldehyde | cytosol | 1.13.12.16 | aco:Amico_0151 or amij:EQM06_11510 | -
ammonium-hydroxide:NADP+ oxidoreductase | 3 NADH + 4 H+ + Nitrite => NH4OH + H2O + 3 NAD | cytosol | 1.7.1.4 | daf:Desaf_3076 | -
reduced ferredoxin:dinitrogen oxidoreductase (ATP-hydrolysing) | N2 + 16 H2O + 16 ATP + 8 Reducedferredoxin <=> H2 + 16 ADP + 16 Phosphate + 2 NH3 + 6 H+ + 8 Oxidizedferredoxin | cytosol | 1.18.6.1 | sta:STHERM_c03500 or geo:Geob_2540 or tbe:Trebr_1222 | -

Genes: cpro:CPRO_00290, cpro:CPRO_00280, haxi:HAALTHF_04080n, aur:HMPREF9243_1754, sbr:SY1_07850, cpro:CPRO_12320, aco:Amico_0151, amij:EQM06_11510, daf:Desaf_3076, sta:STHERM_c03500, geo:Geob_2540, tbe:Trebr_1222

Subsystem: Nitrogen metabolism